AGORA2 Clostridioides difficile QCD 63q42: Nitrogen metabolism
Organism: Clostridioides difficile QCD 63q42
5 reactions and 3 genes.

1. NADH:hydroxylamine oxidoreductase
   H2O + NAD+ + Ammonium <-> 2 H+ + Hydroxylamine + NADH  (cytosol)
   Genes: QAB_RS0213155 or hcp

2. nitrate reductase NADH, EC 1.7.1.1
   H+ + NADH + Nitrate -> H2O + NAD+ + Nitrite  (cytosol)
   Genes: 479831.4.3193_36.peg

3. Ferredoxin--nitrite reductase, irreversible
   6 Reduced ferredoxin + 4 H+ + 2 Nitrite -> 6 Oxidized ferredoxin + 4 H2O + 2 Ammonium  (cytosol)

4. nitrite Reductase (Menaquinole-8)
   2 H+ + 3 Menaquinol 8 + Nitrite -> 2 H2O + 3 Menaquinone 8 + Ammonium  (cytosol)

5. nitrate reductase NADPH, EC 1.7.1.3
   H+ + NADPH + Nitrate -> H2O + NADP+ + Nitrite  (cytosol)
   Genes: 479831.4.3193_36.peg

Genes: QAB_RS0213155, hcp, 479831.4.3193_36.peg